D-Glutamine and D-glutamate metabolism in Nitrosospira multiformis (strain ATCC 25196 / NCIMB 11849)
Subsystem of Path2Models BMID000000140615, a genome-scale metabolic model of Nitrosospira multiformis (strain ATCC 25196 / NCIMB 11849). It holds 6 reactions and 6 genes.
The model assigns no subsystems; reactions are grouped by the KEGG pathway of their KEGG reaction, so a group may be only a fragment of its pathway. Arrows are two-way because the pipeline did not curate directions.

- H(+) + ADP + phosphate + UDP-N-acetylmuramoyl-L-alanyl-D-glutamate(4-) ⇌ UDP-N-acetylmuramoyl-L-alaninate(3-) + ATP + D-glutamate in the intracellular. UDP-N-acetylmuramoyl-L-alanine:D-glutamate ligase(ADP-forming) (EC 6.3.2.9), encoded by Nmul_A2496.
- L-glutamate ⇌ D-glutamate in the intracellular. glutamate racemase (EC 5.1.1.3), encoded by Nmul_A1214.
- H(+) + UDP-N-acetylmuramoyl-L-alaninate(3-) + ADP + phosphate ⇌ ATP + L-alanine zwitterion + UDP-N-acetyl-alpha-D-muramate in the intracellular. UDP-N-acetylmuramate:L-alanine ligase (ADP-forming) (EC 6.3.2.8), encoded by Nmul_A2493.
- H2O + L-glutamine zwitterion ⇌ NH4(+) + L-glutamate in the intracellular. L-Glutamine amidohydrolase (EC 1.4.1.13, 1.4.7.1, 3.5.1.2, 3.5.1.38, 4.3.3.6, 6.3.5.4, 6.3.5.5), encoded by Nmul_A2288.
- H2O + NADP(+) + L-glutamate ⇌ H(+) + NH4(+) + 2-oxoglutarate + NADPH in the intracellular. L-Glutamate:NADP+ oxidoreductase (deaminating) (EC 1.4.1.13, 1.4.1.2, 1.4.1.3, 1.4.1.4), encoded by Nmul_A2447 or Nmul_A1360.
- H2O + NAD(+) + L-glutamate ⇌ H(+) + NADH(2-) + NH4(+) + 2-oxoglutarate in the intracellular. L-glutamate:NAD+ oxidoreductase (deaminating) (EC 1.4.1.2, 1.4.1.3, 1.4.1.4), encoded by Nmul_A2447 or Nmul_A1360.

Genes: Nmul_A2447, Nmul_A1360, Nmul_A2493, Nmul_A2496, Nmul_A1214, Nmul_A2288